Path2Models BMID000000141853: Arachidonic acid metabolism
Organism: Salmonella enterica subsp. enterica serovar Typhimurium str. T000240
4 reactions and 3 genes.
The model assigns no subsystems; reactions are grouped by the KEGG pathway of their KEGG reaction, so a group may be only a fragment of its pathway. Arrows are two-way because the pipeline did not curate directions.

- 15(S)-HPETE(1-) + 2 glutathione <=> glutathione disulfide(2-) + H2O + 15(S)-HETE(1-) in the intracellular. Glutathione: 15-HPETE oxidoreductase (EC 1.11.1.9), encoded by STMDT12_C13570. KEGG R07035.
- 2 glutathione + 5(S)-HPTE <=> glutathione disulfide(2-) + H2O + 5-hydroxy-6E,8Z,11Z,14Z-icosatetraenoate in the intracellular. Glutathione: 5-HPETE oxidoreductase (EC 1.11.1.9), encoded by STMDT12_C13570. KEGG R07034.
- arachidonate + 1-acylglycerophosphocholine <=> a 1,2-diacyl-sn-glycero-3-phosphocholine + H2O in the intracellular. Phosphatidylcholine 2-acylhydrolase (EC 3.1.1.4), encoded by STMDT12_C41060. KEGG R01317.
- H(+) + an L-amino acid + leukotriene C4 <=> 5-L-glutamyl amino acid + leukotriene D4 in the intracellular. (5-Glutamyl)-peptide:amino-acid 5-glutamyltransferase (EC 2.3.2.2), encoded by STMDT12_C36060. KEGG R03867.